Pathway: Metabolic pathways - Fervidobacterium riparium (part 4 of 4)
KEGG pathway frr01100
Organism: Fervidobacterium riparium (Prokaryotes > Bacteria > Thermotogota > Fervidobacterium)
Projected from a reference pathway through KEGG orthologs, so not all of it need apply to this organism.

## Further reactions
UMP <=> Uridine. UTP + Uridine <=> UDP + UMP (R00967). Catalysed by uridine kinase: IB67_01845, IB67_06240.
UMP <=> Uridine. GTP + Uridine <=> GDP + UMP (R00968, EC 2.7.1.48). Catalysed by uridine kinase: IB67_01845, IB67_06240.
UMP <=> Uridine. ITP + Uridine <=> IDP + UMP (R00970). Catalysed by uridine kinase: IB67_01845, IB67_06240.
UMP <=> Uridine. dGTP + Uridine <=> dGDP + UMP (R01880). Catalysed by uridine kinase: IB67_01845, IB67_06240.
UMP <=> Uridine. dTTP + Uridine <=> dTDP + UMP (R02097). Catalysed by uridine kinase: IB67_01845, IB67_06240.
UMP <=> Uridine. dCTP + Uridine <=> dCDP + UMP (R02327). Catalysed by uridine kinase: IB67_01845, IB67_06240.
UMP <=> Uridine. dUTP + Uridine <=> dUDP + UMP (R02332). Catalysed by uridine kinase: IB67_01845, IB67_06240.
Thiamin diphosphate <=> Thiamin monophosphate. Thiamin diphosphate + H2O <=> Thiamin monophosphate + Orthophosphate (R00615, EC 3.6.1.-). Catalysed by ribosome biogenesis GTPase / thiamine phosphate phosphatase: IB67_00690.
Thiamin diphosphate <=> Thiamin triphosphate. Thiamin diphosphate + ADP <=> Thiamin triphosphate + AMP (R11319, EC 2.7.4.3). Catalysed by adenylate kinase: IB67_07435.
Menaquinone <=> Menaquinol. Menaquinone + H+ + NADH <=> Menaquinol + NAD+ (R02964, EC 1.6.5.2). Catalysed by NAD(P)H dehydrogenase (quinone): IB67_02415.
L-Aspartate 4-semialdehyde <=> L-Homocysteine. Hydrogen sulfide + L-Aspartate 4-semialdehyde + 2 Reduced ferredoxin + 2 H+ <=> L-Homocysteine + H2O + 2 Oxidized ferredoxin (R12505, EC 2.8.1.16). Catalysed by L-aspartate semialdehyde sulfurtransferase: IB67_03255.
meso-2,6-Diaminoheptanedioate <=> UDP-N-acetylmuramoyl-L-alanyl-gamma-D-glutamyl-meso-2,6-diaminopimelate. ATP + UDP-N-acetylmuramoyl-L-alanyl-D-glutamate + meso-2,6-Diaminoheptanedioate <=> ADP + Orthophosphate + UDP-N-acetylmuramoyl-L-alanyl-gamma-D-glutamyl-meso-2,6-diaminopimelate (R02788, EC 6.3.2.13). Catalysed by UDP-N-acetylmuramoyl-L-alanyl-D-glutamate--2,6-diaminopimelate ligase: IB67_01885.
UDP-N-acetylmuramoyl-L-alanyl-gamma-D-glutamyl-meso-2,6-diaminopimelate <=> UDP-N-acetylmuramoyl-L-alanyl-D-glutamyl-6-carboxy-L-lysyl-D-alanyl-D-alanine. ATP + UDP-N-acetylmuramoyl-L-alanyl-gamma-D-glutamyl-meso-2,6-diaminopimelate + D-Alanyl-D-alanine <=> ADP + Orthophosphate + UDP-N-acetylmuramoyl-L-alanyl-D-glutamyl-6-carboxy-L-lysyl-D-alanyl-D-alanine (R04617, EC 6.3.2.10). Catalysed by UDP-N-acetylmuramoyl-tripeptide--D-alanyl-D-alanine ligase: IB67_01890.
UDP-N-acetylmuramoyl-L-alanyl-D-glutamyl-6-carboxy-L-lysyl-D-alanyl-D-alanine <=> Undecaprenyl-diphospho-N-acetylmuramoyl-L-alanyl-D-glutamyl-meso-2,6-diaminopimeloyl-D-alanyl-D-alanine. UDP-N-acetylmuramoyl-L-alanyl-D-glutamyl-6-carboxy-L-lysyl-D-alanyl-D-alanine + di-trans,poly-cis-Undecaprenyl phosphate <=> UMP + Undecaprenyl-diphospho-N-acetylmuramoyl-L-alanyl-D-glutamyl-meso-2,6-diaminopimeloyl-D-alanyl-D-alanine (R05630, EC 2.7.8.13). Catalysed by phospho-N-acetylmuramoyl-pentapeptide-transferase: mraY (IB67_01895).
Undecaprenyl-diphospho-N-acetylmuramoyl-L-alanyl-D-glutamyl-meso-2,6-diaminopimeloyl-D-alanyl-D-alanine <=> Undecaprenyl-diphospho-N-acetylmuramoyl-(N-acetylglucosamine)-L-alanyl-D-glutamyl-meso-2,6-diaminopimeloyl-D-alanyl-D-alanine. Undecaprenyl-diphospho-N-acetylmuramoyl-L-alanyl-D-glutamyl-meso-2,6-diaminopimeloyl-D-alanyl-D-alanine + UDP-N-acetyl-alpha-D-glucosamine <=> Undecaprenyl-diphospho-N-acetylmuramoyl-(N-acetylglucosamine)-L-alanyl-D-glutamyl-meso-2,6-diaminopimeloyl-D-alanyl-D-alanine + UDP (R05032, EC 2.4.1.227). Catalysed by UDP-N-acetylglucosamine--N-acetylmuramyl-(pentapeptide) pyrophosphoryl-undecaprenol N-acetylglucosamine transferase: IB67_02610.
UDP-glucose <=> D-Glucose 1-phosphate. UDP-glucose + H2O <=> UMP + D-Glucose 1-phosphate (R00287, EC 3.6.1.9). Catalysed by nucleoside triphosphate diphosphatase: IB67_08000.
D-Glucose + ADP-glucose <=> alpha,alpha-Trehalose. ADP-glucose + D-Glucose <=> alpha,alpha-Trehalose + ADP (R08946, EC 2.4.1.245). Catalysed by trehalose synthase: IB67_01855.
Cellobiose <=> D-Glucose. Cellobiose + H2O <=> 2 D-Glucose (R00306, EC 3.2.1.21). Catalysed by beta-glucosidase: IB67_01800, IB67_04180, IB67_08395; beta-glucosidase: IB67_10525.
Cellulose <=> Cellodextrin. Cellulose + H2O <=> Cellulose + Cellodextrin (R11307, EC 3.2.1.4). Catalysed by endoglucanase: IB67_00925.
Cellodextrin <=> Cellobiose. Cellodextrin + (n-2) H2O <=> (n-2) D-Glucose + Cellobiose (R02887, EC 3.2.1.21). Catalysed by beta-glucosidase: IB67_01800, IB67_04180, IB67_08395; beta-glucosidase: IB67_10525.
Cellodextrin <=> Cellobiose (R11308, EC 3.2.1.4). Catalysed by endoglucanase: IB67_00925.
beta-D-Glucoside <=> D-Glucose. beta-D-Glucoside + H2O <=> D-Glucose + ROH (R03527, EC 3.2.1.21). Catalysed by beta-glucosidase: IB67_01800, IB67_04180, IB67_08395; beta-glucosidase: IB67_10525.
UDP-glucose <=> alpha,alpha-Trehalose. UDP-glucose + D-Glucose <=> alpha,alpha-Trehalose + UDP (R11306, EC 2.4.1.245). Catalysed by trehalose synthase: IB67_01855.
(Indol-3-yl)acetamide <=> Indole-3-acetate. (Indol-3-yl)acetamide + H2O <=> Indole-3-acetate + Ammonia (R03096, EC 3.5.1.4). Catalysed by amidase: IB67_01735.
Nicotinate D-ribonucleotide <=> Nicotinate. Nicotinate D-ribonucleotide + Diphosphate + ADP + Orthophosphate <=> Nicotinate + 5-Phospho-alpha-D-ribose 1-diphosphate + ATP + H2O + H+ (R01724, EC 6.3.4.21). Catalysed by nicotinate phosphoribosyltransferase: IB67_08960.
Nicotinate <=> Nicotinamide. Nicotinamide + H2O <=> Nicotinate + Ammonia (R01268, EC 3.5.1.19). Catalysed by nicotinamidase/pyrazinamidase: IB67_04855.
Nicotinate D-ribonucleotide <=> Deamino-NAD+. Deamino-NAD+ + H2O <=> AMP + Nicotinate D-ribonucleotide (R03004, EC 3.6.1.9). Catalysed by nucleoside triphosphate diphosphatase: IB67_08000.
Nicotinate D-ribonucleotide <=> Nicotinate D-ribonucleoside. Nicotinate D-ribonucleotide + H2O <=> Nicotinate D-ribonucleoside + Orthophosphate (R03346, EC 3.1.3.5). Catalysed by 5'/3'-nucleotidase: IB67_07910; 5'-nucleotidase / UDP-sugar diphosphatase: IB67_04845.
Nicotinate D-ribonucleoside <=> Nicotinate. Nicotinate D-ribonucleoside + Orthophosphate <=> Nicotinate + alpha-D-Ribose 1-phosphate + H+ (R02295, EC 2.4.2.1). Catalysed by purine-nucleoside phosphorylase: IB67_02165, IB67_04340.
NAD+ <=> NADP+. ATP + NAD+ <=> ADP + NADP+ (R00104, EC 2.7.1.23). Catalysed by NAD+ kinase: IB67_06135.
NAD+ <=> Nicotinamide. NAD+ + Histone N6-acetyl-L-lysine + H2O <=> Nicotinamide + Histone-L-lysine + O-Acetyl-ADP-ribose + H+ (R10633, EC 2.3.1.286). Catalysed by NAD-dependent protein deacetylase/lipoamidase: IB67_09685.
NAD+ <=> Nicotinamide. NAD+ + Protein N6-acetyl-L-lysine + H2O <=> Nicotinamide + Protein lysine + O-Acetyl-ADP-ribose + H+ (R10634, EC 2.3.1.286). Catalysed by NAD-dependent protein deacetylase/lipoamidase: IB67_09685.
dGDP <=> dGTP. dGTP + Pyruvate <=> dGDP + Phosphoenolpyruvate (R01858, EC 2.7.1.40). Catalysed by pyruvate kinase: IB67_08035.
dGDP <=> dGMP. ATP + dGMP <=> ADP + dGDP (R02090, EC 2.7.4.8). Catalysed by guanylate kinase: IB67_00585.
dCDP <=> dCMP. ATP + dCMP <=> ADP + dCDP (R01665, EC 2.7.4.25). Catalysed by CMP/dCMP kinase: IB67_02670.
L-Alanine <=> D-Alanine (R00401, EC 5.1.1.1). Catalysed by alanine racemase: IB67_08050.
4-Guanidinobutanamide <=> 4-Guanidinobutanoate. 4-Guanidinobutanamide + H2O <=> 4-Guanidinobutanoate + Ammonia (R03180, EC 3.5.1.4). Catalysed by amidase: IB67_01735.
Indole <=> L-Tryptophan. L-Serine + Indole <=> L-Tryptophan + H2O (R00674, EC 4.2.1.20). Catalysed by tryptophan synthase beta chain: IB67_02495, IB67_08120.
O-Phospho-L-serine <=> L-Cysteine. O-Phospho-L-serine + Hydrogen sulfide <=> L-Cysteine + Orthophosphate (R07274, EC 2.5.1.47). Catalysed by cysteine synthase: IB67_05915.
Thymine <=> Thymidine. Thymidine + Orthophosphate <=> Thymine + 2-Deoxy-D-ribose 1-phosphate (R01570, EC 2.4.2.2). Catalysed by pyrimidine-nucleoside phosphorylase: deoA.
Thymidine <=> dTMP. ATP + Thymidine <=> ADP + dTMP (R01567, EC 2.7.1.21). Catalysed by thymidine kinase: IB67_09460.
dTTP <=> dTMP. dTTP + H2O <=> dTMP + Diphosphate (R11323, EC 3.6.1.9, 3.6.1.-). Catalysed by nucleoside triphosphate diphosphatase: IB67_08000; nucleoside triphosphate pyrophosphatase: IB67_05610.
Thymidine <=> dTMP. dTMP + H2O <=> Thymidine + Orthophosphate (R01569, EC 3.1.3.5). Catalysed by 5'/3'-nucleotidase: IB67_07910; 5'-nucleotidase / UDP-sugar diphosphatase: IB67_04845.
Biotin <=> Biotinyl-5'-AMP. ATP + Biotin <=> Diphosphate + Biotinyl-5'-AMP (R01074, EC 6.3.4.15). Catalysed by BirA family transcriptional regulator, biotin operon repressor / biotin---[acetyl-CoA-carboxylase] ligase: IB67_03335.
Biotinyl-5'-AMP <=> Holo-[carboxylase]. Biotinyl-5'-AMP + Apo-[carboxylase] <=> AMP + Holo-[carboxylase] (R05145, EC 6.3.4.15). Catalysed by BirA family transcriptional regulator, biotin operon repressor / biotin---[acetyl-CoA-carboxylase] ligase: IB67_03335.
Starch <=> Dextrin. Starch <=> Dextrin + Maltose (R02112, EC 3.2.1.1, 3.2.1.133). Catalysed by alpha-amylase: IB67_00785, IB67_07120; cyclomaltodextrinase / maltogenic alpha-amylase / neopullulanase: IB67_06710.
Cyclomaltodextrin <=> Maltodextrin. Cyclomaltodextrin + H2O <=> Maltodextrin (R03122, EC 3.2.1.54). Catalysed by cyclomaltodextrinase / maltogenic alpha-amylase / neopullulanase: IB67_06710.
Maltodextrin <=> Maltose. Maltodextrin + H2O <=> Maltose (R11262, EC 3.2.1.1, 3.2.1.133). Catalysed by alpha-amylase: IB67_00785, IB67_07120; cyclomaltodextrinase / maltogenic alpha-amylase / neopullulanase: IB67_06710.
S-Adenosyl-L-homocysteine <=> S-Inosyl-L-homocysteine. S-Adenosyl-L-homocysteine + H2O <=> S-Inosyl-L-homocysteine + Ammonia (R00193, EC 3.5.4.28). Catalysed by 5-methylthioadenosine/S-adenosylhomocysteine deaminase: IB67_02300.
Naringenin <=> Naringenin 7-O-beta-D-glucoside. Naringenin 7-O-beta-D-glucoside + H2O <=> Naringenin + beta-D-Glucose (R13081, EC 3.2.1.21). Catalysed by beta-glucosidase: IB67_01800, IB67_04180, IB67_08395; beta-glucosidase: IB67_10525.
(S)-4-Hydroxymandelonitrile <=> Dhurrin. Dhurrin + H2O <=> (S)-4-Hydroxymandelonitrile + beta-D-Glucose (R10035, EC 3.2.1.21). Catalysed by beta-glucosidase: IB67_01800, IB67_04180, IB67_08395; beta-glucosidase: IB67_10525.
N-Acylsphingosine <=> Glucosylceramide. Glucosylceramide + H2O <=> D-Glucose + N-Acylsphingosine (R01498, EC 3.2.1.45). Catalysed by glucosylceramidase: IB67_04110.
Propanoate <=> Propanoyl phosphate. ATP + Propanoate <=> ADP + Propanoyl phosphate (R01353, EC 2.7.2.1). Catalysed by acetate kinase: IB67_09670.
D-Tagatose 6-phosphate <=> D-Tagatose 1,6-bisphosphate. D-Tagatose 6-phosphate + ATP <=> D-Tagatose 1,6-bisphosphate + ADP (R03236, EC 2.7.1.11). Catalysed by 6-phosphofructokinase 1: IB67_00505; 6-phosphofructokinase 2: IB67_02835; ATP-dependent phosphofructokinase / diphosphate-dependent phosphofructokinase: IB67_02880, IB67_07145.
D-Tagatose 6-phosphate <=> D-Tagatose 1,6-bisphosphate. CTP + D-Tagatose 6-phosphate <=> CDP + D-Tagatose 1,6-bisphosphate (R03237, EC 2.7.1.11). Catalysed by 6-phosphofructokinase 1: IB67_00505; 6-phosphofructokinase 2: IB67_02835.
D-Tagatose 6-phosphate <=> D-Tagatose 1,6-bisphosphate. UTP + D-Tagatose 6-phosphate <=> UDP + D-Tagatose 1,6-bisphosphate (R03238, EC 2.7.1.11). Catalysed by 6-phosphofructokinase 1: IB67_00505; 6-phosphofructokinase 2: IB67_02835.
D-Tagatose 6-phosphate <=> D-Tagatose 1,6-bisphosphate. ITP + D-Tagatose 6-phosphate <=> IDP + D-Tagatose 1,6-bisphosphate (R03239, EC 2.7.1.11). Catalysed by 6-phosphofructokinase 1: IB67_00505; 6-phosphofructokinase 2: IB67_02835.
L-Glutamate 5-semialdehyde <=> L-Glutamate. L-Glutamate 5-semialdehyde + NAD+ + H2O <=> L-Glutamate + NADH + H+ (R00245, EC 1.2.1.88). Catalysed by 1-pyrroline-5-carboxylate dehydrogenase: IB67_00405.
3'-Phosphoadenylyl sulfate <=> Adenylyl sulfate. 3'-Phosphoadenylyl sulfate + H2O <=> Adenylyl sulfate + Orthophosphate (R00508, EC 3.1.3.7). Catalysed by bifunctional oligoribonuclease and PAP phosphatase NrnA: IB67_02170.
UDP-L-arabinose <=> UDP-L-arabinofuranose (R09009, EC 5.4.99.9). Catalysed by UDP-galactopyranose mutase: IB67_01595.
Lactose <=> alpha-D-Glucose + D-Galactose. Lactose + H2O <=> alpha-D-Glucose + D-Galactose (R01678, EC 3.2.1.23). Catalysed by beta-galactosidase: IB67_00915.
Raffinose <=> Sucrose. Raffinose + H2O <=> D-Galactose + Sucrose (R01103, EC 3.2.1.22). Catalysed by alpha-galactosidase: IB67_05965.
Melibiose <=> D-Glucose. Melibiose + H2O <=> D-Galactose + D-Glucose (R01101, EC 3.2.1.22). Catalysed by alpha-galactosidase: IB67_05965.
D-Gal alpha 1->6D-Gal alpha 1->6D-Glucose <=> D-Galactose. D-Gal alpha 1->6D-Gal alpha 1->6D-Glucose + H2O <=> D-Galactose + Melibiose (R05549, EC 3.2.1.22). Catalysed by alpha-galactosidase: IB67_05965.
Raffinose <=> Stachyose. Stachyose + H2O <=> Raffinose + D-Galactose (R03634, EC 3.2.1.22). Catalysed by alpha-galactosidase: IB67_05965.
sn-Glycerol 3-phosphate <=> Glycerone phosphate. sn-Glycerol 3-phosphate + NAD+ <=> Glycerone phosphate + NADH + H+ (R00842, EC 1.1.1.94). Catalysed by glycerol-3-phosphate dehydrogenase (NAD(P)+): gpsA (IB67_07995).
sn-Glycerol 3-phosphate <=> Glycerone phosphate. sn-Glycerol 3-phosphate + NADP+ <=> Glycerone phosphate + NADPH + H+ (R00844, EC 1.1.1.94). Catalysed by glycerol-3-phosphate dehydrogenase (NAD(P)+): gpsA.
sn-Glycerol 3-phosphate <=> Glycerol. ATP + Glycerol <=> ADP + sn-Glycerol 3-phosphate (R00847, EC 2.7.1.30). Catalysed by glycerol kinase: IB67_04520.
sn-Glycerol 3-phosphate <=> Glycerone phosphate. sn-Glycerol 3-phosphate + FAD <=> Glycerone phosphate + FADH2 (R00848, EC 1.1.5.3). Catalysed by glycerol-3-phosphate dehydrogenase: IB67_03950.
sn-Glycerol 3-phosphate <=> 1-Acyl-sn-glycerol 3-phosphate. Acyl phosphate + sn-Glycerol 3-phosphate <=> 1-Acyl-sn-glycerol 3-phosphate + Orthophosphate (R12241, EC 2.3.1.275). Catalysed by acyl phosphate:glycerol-3-phosphate acyltransferase: IB67_02400, IB67_07810, IB67_08595.
1,2-Diacyl-sn-glycerol <=> Phosphatidate. ATP + 1,2-Diacyl-sn-glycerol <=> ADP + Phosphatidate (R02240, EC 2.7.1.107). Catalysed by diacylglycerol kinase (ATP): IB67_08770.
[Glycine cleavage system H]-N6-octanoyl-L-lysine <=> Dihydrolipoylprotein (R12691). Catalysed by lipoyl synthase: IB67_00705; lipoyl synthase: IB67_08675.
N-Acetyl-D-glucosamine 6-phosphate <=> D-Glucosamine 6-phosphate. N-Acetyl-D-glucosamine 6-phosphate + H2O <=> D-Glucosamine 6-phosphate + Acetate (R02059, EC 3.5.1.25). Catalysed by N-acetylglucosamine-6-phosphate deacetylase: IB67_09260.
N-Acetyl-D-glucosamine 6-phosphate <=> N-Acetylmuramic acid 6-phosphate. (R)-Lactate + N-Acetyl-D-glucosamine 6-phosphate <=> N-Acetylmuramic acid 6-phosphate + H2O (R08555, EC 4.2.1.126). Catalysed by N-acetylmuramic acid 6-phosphate etherase: murQ (IB67_09325).
Lactosylceramide <=> Globotriaosylceramide. H2O + Globotriaosylceramide <=> D-Galactose + Lactosylceramide (R05961, EC 3.2.1.22). Catalysed by alpha-galactosidase: IB67_05965.
D-Glucose 6-phosphate <=> D-Glucose. ATP + D-Glucose <=> ADP + D-Glucose 6-phosphate (R00299, EC 2.7.1.2). Catalysed by glucokinase: IB67_06475.
D-Glucose 6-phosphate <=> D-Fructose 6-phosphate (R00771, EC 5.3.1.9). Catalysed by glucose-6-phosphate isomerase: IB67_09980.
D-Ornithine <=> (2R,4S)-2,4-Diaminopentanoate (R02461, EC 5.4.3.5). Catalysed by D-ornithine 4,5-aminomutase subunit beta: IB67_00410; D-ornithine 4,5-aminomutase subunit alpha: IB67_00415.
(2R,4S)-2,4-Diaminopentanoate <=> 2-Amino-4-oxopentanoic acid. (2R,4S)-2,4-Diaminopentanoate + H2O + NAD+ <=> 2-Amino-4-oxopentanoic acid + Ammonia + NADH + H+ (R04200, EC 1.4.1.12, 1.4.1.26). Catalysed by 2,4-diaminopentanoate dehydrogenase: IB67_00430.
(2R,4S)-2,4-Diaminopentanoate <=> 2-Amino-4-oxopentanoic acid. (2R,4S)-2,4-Diaminopentanoate + NADP+ + H2O <=> 2-Amino-4-oxopentanoic acid + NADPH + Ammonia + H+ (R04201, EC 1.4.1.12). Catalysed by 2,4-diaminopentanoate dehydrogenase: IB67_00430.
Lactosylceramide <=> Glucosylceramide. Lactosylceramide + H2O <=> Glucosylceramide + D-Galactose (R03355, EC 3.2.1.23). Catalysed by beta-galactosidase: IB67_00915.
L-Asparagine <=> L-Aspartate. L-Asparagine + H2O <=> L-Aspartate + Ammonia (R00485, EC 3.5.1.1). Catalysed by L-asparaginase: IB67_02575.
ITP <=> IMP. ITP + H2O <=> IMP + Diphosphate (R00720, EC 3.6.1.66). Catalysed by XTP/dITP diphosphohydrolase: IB67_10505; nucleoside triphosphate diphosphatase: IB67_08000.
ITP <=> IDP. ATP + IDP <=> ADP + ITP (R00722, EC 2.7.4.6). Catalysed by nucleoside-diphosphate kinase: IB67_08735.
Sucrose 6'-phosphate <=> UDP-glucose. UDP-glucose + D-Fructose 6-phosphate <=> UDP + Sucrose 6'-phosphate (R00766, EC 2.4.1.14). Catalysed by sucrose-phosphate synthase: IB67_01880.
D-Ribose <=> D-Ribose 5-phosphate. ATP + D-Ribose <=> ADP + D-Ribose 5-phosphate (R01051, EC 2.7.1.15). Catalysed by ribokinase: IB67_01395.
ADP-ribose <=> D-Ribose 5-phosphate. ADP-ribose + H2O <=> AMP + D-Ribose 5-phosphate (R01054, EC 3.6.1.13, 3.6.1.-). Catalysed by ADP-ribose diphosphatase: IB67_09220.
Butanoylphosphate <=> Butanoyl-CoA. Butanoyl-CoA + Orthophosphate <=> CoA + Butanoylphosphate (R01174, EC 2.3.1.19). Catalysed by phosphate butyryltransferase: IB67_00010.
D-Xylose <=> D-Xylulose (R01432, EC 5.3.1.5). Catalysed by xylose isomerase: IB67_01805.
Cob(I)alamin <=> Cobamide coenzyme. ATP + Cob(I)alamin <=> Triphosphate + Cobamide coenzyme (R01492, EC 2.5.1.17). Catalysed by cob(I)alamin adenosyltransferase: IB67_06260; cob(I)alamin adenosyltransferase: IB67_05370.
Deoxycytidine <=> dCMP. dCMP + H2O <=> Deoxycytidine + Orthophosphate (R01664, EC 3.1.3.5). Catalysed by 5'/3'-nucleotidase: IB67_07910; 5'-nucleotidase / UDP-sugar diphosphatase: IB67_04845.
Butanoylphosphate <=> Butanoic acid. ATP + Butanoic acid <=> ADP + Butanoylphosphate (R01688, EC 2.7.2.7). Catalysed by butyrate kinase: IB67_06375, IB67_06385.
Butanoic acid <=> Butanoyl-CoA. Butanoyl-CoA + Acetate <=> Butanoic acid + Acetyl-CoA (R01179, EC 2.8.3.8). Catalysed by acetate CoA/acetoacetate CoA-transferase alpha subunit: IB67_05790; acetate CoA/acetoacetate CoA-transferase beta subunit: IB67_05785.
Nicotinamide-beta-riboside <=> Nicotinamide. Nicotinamide-beta-riboside + Orthophosphate <=> Nicotinamide + alpha-D-Ribose 1-phosphate (R02294, EC 2.4.2.1). Catalysed by purine-nucleoside phosphorylase: IB67_02165, IB67_04340.
Nicotinamide-beta-riboside <=> Nicotinamide D-ribonucleotide. Nicotinamide D-ribonucleotide + H2O <=> Nicotinamide-beta-riboside + Orthophosphate (R02323, EC 3.1.3.5). Catalysed by 5'/3'-nucleotidase: IB67_07910; 5'-nucleotidase / UDP-sugar diphosphatase: IB67_04845.
Nicotinamide D-ribonucleotide <=> NAD+. NAD+ + H2O <=> AMP + Nicotinamide D-ribonucleotide (R00103, EC 3.6.1.9). Catalysed by nucleoside triphosphate diphosphatase: IB67_08000.
Deoxycytidine <=> Deoxyuridine. Deoxycytidine + H2O <=> Deoxyuridine + Ammonia (R02485, EC 3.5.4.5). Catalysed by cytidine deaminase: IB67_08805.
Deoxyuridine <=> dUMP. ATP + Deoxyuridine <=> ADP + dUMP (R02099, EC 2.7.1.21). Catalysed by thymidine kinase: IB67_09460.
Deoxyuridine <=> dUMP. dUMP + H2O <=> Deoxyuridine + Orthophosphate (R02102, EC 3.1.3.5). Catalysed by 5'/3'-nucleotidase: IB67_07910; 5'-nucleotidase / UDP-sugar diphosphatase: IB67_04845.
Deoxyuridine <=> Uracil. Deoxyuridine + Orthophosphate <=> Uracil + 2-Deoxy-D-ribose 1-phosphate (R02484, EC 2.4.2.2, 2.4.2.1). Catalysed by pyrimidine-nucleoside phosphorylase: deoA; purine-nucleoside phosphorylase: IB67_02165, IB67_04340.
beta-D-Fructose 6-phosphate <=> alpha-D-Glucose 6-phosphate. alpha-D-Glucose 6-phosphate <=> beta-D-Fructose 6-phosphate (R02740, EC 5.3.1.9). Catalysed by glucose-6-phosphate isomerase: IB67_09980.
2-Deoxy-D-ribose 5-phosphate <=> D-Glyceraldehyde 3-phosphate. 2-Deoxy-D-ribose 5-phosphate <=> D-Glyceraldehyde 3-phosphate + Acetaldehyde (R01066, EC 4.1.2.4). Catalysed by deoxyribose-phosphate aldolase: IB67_10395.
2-Deoxy-D-ribose 5-phosphate <=> Deoxyribose. 2-Deoxy-D-ribose 5-phosphate + ADP <=> Deoxyribose + ATP (R02750, EC 2.7.1.15). Catalysed by ribokinase: IB67_01395.
3-Oxoacyl-[acyl-carrier protein] <=> (3R)-3-Hydroxyacyl-[acyl-carrier protein]. (3R)-3-Hydroxyacyl-[acyl-carrier protein] + NADP+ <=> 3-Oxoacyl-[acyl-carrier protein] + NADPH + H+ (R02767, EC 1.1.1.100). Catalysed by 3-oxoacyl-[acyl-carrier protein] reductase: IB67_04590, IB67_05000.
(3R)-3-Hydroxyacyl-[acyl-carrier protein] <=> trans-2,3-Dehydroacyl-[acyl-carrier protein]. (3R)-3-Hydroxyacyl-[acyl-carrier protein] <=> trans-2,3-Dehydroacyl-[acyl-carrier protein] + H2O (R10208, EC 4.2.1.59). Catalysed by 3-hydroxyacyl-[acyl-carrier-protein] dehydratase: IB67_04980.
UDP-N-acetylmuramoyl-L-alanine <=> UDP-N-acetylmuramoyl-L-alanyl-D-glutamate. ATP + UDP-N-acetylmuramoyl-L-alanine + D-Glutamate <=> ADP + Orthophosphate + UDP-N-acetylmuramoyl-L-alanyl-D-glutamate (R02783, EC 6.3.2.9). Catalysed by UDP-N-acetylmuramoylalanine--D-glutamate ligase: IB67_00780.
UDP-N-acetylmuramoyl-L-alanyl-gamma-D-glutamyl-L-lysine <=> UDPMurNAc(oyl-L-Ala-D-gamma-Glu-L-Lys-D-Ala-D-Ala). ATP + UDP-N-acetylmuramoyl-L-alanyl-gamma-D-glutamyl-L-lysine + D-Alanyl-D-alanine <=> ADP + Orthophosphate + UDPMurNAc(oyl-L-Ala-D-gamma-Glu-L-Lys-D-Ala-D-Ala) (R04573, EC 6.3.2.10). Catalysed by UDP-N-acetylmuramoyl-tripeptide--D-alanyl-D-alanine ligase: IB67_01890.
UDPMurNAc(oyl-L-Ala-D-gamma-Glu-L-Lys-D-Ala-D-Ala) <=> MurAc(oyl-L-Ala-D-gamma-Glu-L-Lys-D-Ala-D-Ala)-diphospho-undecaprenol. UDPMurNAc(oyl-L-Ala-D-gamma-Glu-L-Lys-D-Ala-D-Ala) + di-trans,poly-cis-Undecaprenyl phosphate <=> UMP + MurAc(oyl-L-Ala-D-gamma-Glu-L-Lys-D-Ala-D-Ala)-diphospho-undecaprenol (R05629, EC 2.7.8.13). Catalysed by phospho-N-acetylmuramoyl-pentapeptide-transferase: mraY.
MurAc(oyl-L-Ala-D-gamma-Glu-L-Lys-D-Ala-D-Ala)-diphospho-undecaprenol <=> Undecaprenyl-diphospho-N-acetylmuramoyl-(N-acetylglucosamine)-L-alanyl-gamma-D-glutamyl-L-lysyl-D-alanyl-D-alanine. MurAc(oyl-L-Ala-D-gamma-Glu-L-Lys-D-Ala-D-Ala)-diphospho-undecaprenol + UDP-N-acetyl-alpha-D-glucosamine <=> Undecaprenyl-diphospho-N-acetylmuramoyl-(N-acetylglucosamine)-L-alanyl-gamma-D-glutamyl-L-lysyl-D-alanyl-D-alanine + UDP (R05662, EC 2.4.1.227). Catalysed by UDP-N-acetylglucosamine--N-acetylmuramyl-(pentapeptide) pyrophosphoryl-undecaprenol N-acetylglucosamine transferase: IB67_02610.
XTP <=> Xanthosine 5'-phosphate. XTP + H2O <=> Xanthosine 5'-phosphate + Diphosphate (R02720, EC 3.6.1.66). Catalysed by XTP/dITP diphosphohydrolase: IB67_10505.
Pantetheine <=> Pantetheine 4'-phosphate. ATP + Pantetheine <=> ADP + Pantetheine 4'-phosphate (R02971, EC 2.7.1.33). Catalysed by type III pantothenate kinase: IB67_07085.
3-Mercaptolactate <=> Mercaptopyruvate. 3-Mercaptolactate + NAD+ <=> Mercaptopyruvate + NADH + H+ (R03104, EC 1.1.1.27). Catalysed by L-lactate dehydrogenase: IB67_07290.
UDP-N-acetylmuramoyl-L-alanine <=> UDP-N-acetylmuramate. ATP + UDP-N-acetylmuramate + L-Alanine <=> ADP + Orthophosphate + UDP-N-acetylmuramoyl-L-alanine (R03193, EC 6.3.2.8). Catalysed by UDP-N-acetylmuramate--alanine ligase: IB67_02605.
2',3'-Cyclic AMP <=> 3'-AMP. 2',3'-Cyclic AMP + H2O <=> 3'-AMP (R03537, EC 3.1.4.16). Catalysed by 2',3'-cyclic-nucleotide 2'-phosphodiesterase / 3'-nucleotidase: IB67_08645.
3'-AMP <=> Adenosine. 3'-AMP + H2O <=> Adenosine + Orthophosphate (R01562, EC 3.1.3.6). Catalysed by 2',3'-cyclic-nucleotide 2'-phosphodiesterase / 3'-nucleotidase: IB67_08645; 5'/3'-nucleotidase: IB67_07910.
2',3'-Cyclic UMP <=> 3'-UMP. 2',3'-Cyclic UMP + H2O <=> 3'-UMP (R03538, EC 3.1.4.16). Catalysed by 2',3'-cyclic-nucleotide 2'-phosphodiesterase / 3'-nucleotidase: IB67_08645.
3'-UMP <=> Uridine. 3'-UMP + H2O <=> Uridine + Orthophosphate (R01877, EC 3.1.3.6). Catalysed by 2',3'-cyclic-nucleotide 2'-phosphodiesterase / 3'-nucleotidase: IB67_08645; 5'/3'-nucleotidase: IB67_07910.
Carbamate <=> Carbamoyl phosphate. ATP + Carbamate <=> ADP + Carbamoyl phosphate (R01395, EC 2.7.2.2). Catalysed by carbamate kinase: IB67_00015.
D-Allose 6-phosphate <=> D-Allulose 6-phosphate (R09030, EC 5.3.1.6). Catalysed by ribose 5-phosphate isomerase B: IB67_08265, IB67_09500.
Phylloquinone <=> Phylloquinol. Phylloquinone + NADH + H+ <=> Phylloquinol + NAD+ (R03816, EC 1.6.5.2). Catalysed by NAD(P)H dehydrogenase (quinone): IB67_02415.
Glutaminyl-tRNA <=> L-Glutamyl-tRNA(Gln). Glutaminyl-tRNA + L-Glutamate + Orthophosphate + ADP <=> L-Glutamyl-tRNA(Gln) + L-Glutamine + ATP + H2O (R03905, EC 6.3.5.7). Catalysed by aspartyl-tRNA(Asn)/glutamyl-tRNA(Gln) amidotransferase subunit A: gatA (IB67_02635); aspartyl-tRNA(Asn)/glutamyl-tRNA(Gln) amidotransferase subunit B: IB67_02630; aspartyl-tRNA(Asn)/glutamyl-tRNA(Gln) amidotransferase subunit C: IB67_10420.
L-Glutamyl-tRNA(Gln) <=> L-Glutamate. ATP + L-Glutamate + tRNA(Gln) <=> AMP + Diphosphate + L-Glutamyl-tRNA(Gln) (R03651, EC 6.1.1.24). Catalysed by nondiscriminating glutamyl-tRNA synthetase: IB67_04045.
2',3'-Cyclic CMP <=> 3'-CMP. 2',3'-Cyclic CMP + H2O <=> 3'-CMP (R03929, EC 3.1.4.16). Catalysed by 2',3'-cyclic-nucleotide 2'-phosphodiesterase / 3'-nucleotidase: IB67_08645.
3'-CMP <=> Cytidine. 3'-CMP + H2O <=> Cytidine + Orthophosphate (R02370, EC 3.1.3.6). Catalysed by 2',3'-cyclic-nucleotide 2'-phosphodiesterase / 3'-nucleotidase: IB67_08645; 5'/3'-nucleotidase: IB67_07910.
alpha-D-Galactosyl-(1->4)-beta-D-galactosyl-(1->4)-beta-D-glucosyl-(1<->1)-ceramide <=> Lactosylceramide. alpha-D-Galactosyl-(1->4)-beta-D-galactosyl-(1->4)-beta-D-glucosyl-(1<->1)-ceramide + H2O <=> D-Galactose + Lactosylceramide (R03618, EC 3.2.1.22). Catalysed by alpha-galactosidase: IB67_05965.
2-Methylbut-2-enoyl-CoA <=> (S)-2-Methylbutanoyl-CoA. (S)-2-Methylbutanoyl-CoA + Acceptor <=> 2-Methylbut-2-enoyl-CoA + Reduced acceptor (R03172, EC 1.3.8.1). Catalysed by butyryl-CoA dehydrogenase: IB67_08635.
Selenohomocysteine <=> L-Selenomethionine. Selenohomocysteine + 5-Methyltetrahydropteroyltri-L-glutamate <=> L-Selenomethionine + Tetrahydropteroyltri-L-glutamate (R09365, EC 2.1.1.13). Catalysed by 5-methyltetrahydrofolate--homocysteine methyltransferase: IB67_09595.
L-Selenomethionine <=> Selenomethionyl-tRNA(Met). ATP + L-Selenomethionine + tRNA(Met) <=> AMP + Diphosphate + Selenomethionyl-tRNA(Met) (R04773, EC 6.1.1.10). Catalysed by methionyl-tRNA synthetase: IB67_09470.
2',3'-Cyclic GMP <=> Guanosine 3'-phosphate. 2',3'-Cyclic GMP + H2O <=> Guanosine 3'-phosphate (R05135, EC 3.1.4.16). Catalysed by 2',3'-cyclic-nucleotide 2'-phosphodiesterase / 3'-nucleotidase: IB67_08645.
Guanosine 3'-phosphate <=> Guanosine. Guanosine 3'-phosphate + H2O <=> Guanosine + Orthophosphate (R02148, EC 3.1.3.6). Catalysed by 2',3'-cyclic-nucleotide 2'-phosphodiesterase / 3'-nucleotidase: IB67_08645; 5'/3'-nucleotidase: IB67_07910.
Linamarin <=> Acetone cyanohydrin. Linamarin + H2O <=> Acetone cyanohydrin + beta-D-Glucose (R10040, EC 3.2.1.21). Catalysed by beta-glucosidase: IB67_01800, IB67_04180, IB67_08395; beta-glucosidase: IB67_10525.
(S)-2-Aminobutanoate <=> 2-Oxobutanoate. (S)-2-Aminobutanoate + 2-Oxoglutarate <=> 2-Oxobutanoate + L-Glutamate (R10991, EC 2.6.1.42). Catalysed by branched-chain amino acid aminotransferase: IB67_09010.
Acyl-[acyl-carrier protein] <=> Acyl phosphate. Acyl-[acyl-carrier protein] + Orthophosphate <=> Acyl phosphate + Acyl-carrier protein (R12240, EC 2.3.1.274). Catalysed by phosphate acyltransferase: IB67_09120.
Daidzin <=> Daidzein. Daidzin + H2O <=> Daidzein + beta-D-Glucose (R13051, EC 3.2.1.21). Catalysed by beta-glucosidase: IB67_01800, IB67_04180, IB67_08395; beta-glucosidase: IB67_10525.
Acyl-[acyl-carrier protein] + Malonyl-[acyl-carrier protein] <=> 3-Oxoacyl-[acyl-carrier protein] + CO2 + Acyl-carrier protein (R02768, EC 2.3.1.179). Catalysed by 3-oxoacyl-[acyl-carrier-protein] synthase II: IB67_04975.

## Other genes on the map
IB67_06835: ATP synthase F0F1 subunit A [K02108]
IB67_06825: ATP synthase subunit B [K02109]
IB67_06830: ATP F0F1 synthase subunit C [K02110]
IB67_06815: ATP F0F1 synthase subunit alpha [K02111; EC 7.1.2.2, 7.2.2.1]
IB67_06805: ATP F0F1 synthase subunit beta [K02112; EC 7.1.2.2, 7.2.2.1]
atpC (IB67_06800): ATP synthase F0F1 subunit epsilon [K02114]
IB67_06810: ATP synthase F1 subunit gamma [K02115]
IB67_08255: alpha-xylosidase [K15922; EC 3.2.1.199]
IB67_08655: hypothetical protein [K25072; EC 1.2.99.10, 1.2.99.-]

## Modules complete in this genome
De novo purine biosynthesis, PRPP + glutamine => IMP (M00048)
Adenine ribonucleotide biosynthesis, IMP => ADP,ATP (M00049)
Guanine ribonucleotide biosynthesis, IMP => GDP,GTP (M00050)
Pyrimidine ribonucleotide biosynthesis, UMP => UDP/UTP,CDP/CTP (M00052)
C1-unit interconversion, prokaryotes (M00140)
Histidine degradation, histidine => N-formiminoglutamate => glutamate (M00045)
Glycolysis, core module involving three-carbon compounds (M00002)
Gluconeogenesis, oxaloacetate => fructose-6P (M00003)
PRPP biosynthesis, ribose-5P => PRPP (M00005)
Glycolysis (Embden-Meyerhof pathway), glucose => pyruvate (M00001)
Pentose phosphate pathway, non-oxidative phase, fructose-6P => ribose-5P (M00007)
Proline biosynthesis, glutamate => proline (M00015)
Coenzyme A biosynthesis, pantothenate => CoA (M00120)
Glycine cleavage system (M00621)
Galactose degradation, Leloir pathway, galactose => alpha-D-glucose-1P (M00632)
UDP-Gal biosynthesis, Gal => UDP-Gal (M00554)
F-type ATPase, prokaryotes and chloroplasts (M00157)
Phosphate acetyltransferase-acetate kinase pathway, acetyl-CoA => acetate (M00579)
Pyruvate oxidation, pyruvate => acetyl-CoA (M00307)
dTDP-L-Rha biosynthesis, Glc-1P => dTDP-L-Rha (M00793)
Glycogen biosynthesis, glucose-1P => glycogen/starch (M00854)
UDP-L-FucNAc biosynthesis, UDP-GlcNAc => UDP-L-FucNAc (M00923)
UDP-GlcNAc biosynthesis, prokaryotes, Fru-6P => UDP-GlcNAc (M00909)
Pyridoxal phosphate biosynthesis, R5P + glyceraldehyde-3P + glutamine => pyridoxal-P (M00916)
UDP-MurNAc biosynthesis, Fru-6P => UDP-MurNAc (M00995)
GDP-L-Fuc biosynthesis, GDP-Man => GDP-L-Fuc (M01016)
GDP-D-Rha4N biosynthesis, Fru-6P => GDP-D-Rha4N (M01006)
UDP-Galf biosynthesis, UDP-Glc => UDP-Galf (M01004)
GDP-Man biosynthesis, Fru-6P => GDP-Man (M01000)
